Cardiolipin Biosynthesis CL(i-13:0/a-21:0/i-18:0/i-18:0) (SMP0056462, PW057380)

Organism: Homo sapiens
Category: Disease

Summary:
Cardiolipin (CL) is an important component of the inner mitochondrial membrane where it constitutes about 20% of the total lipid composition. It is essential for the optimal function of numerous enzymes that are involved in mitochondrial energy metabolism. (Wikipedia) Cardiolipin biosynthesis occurs mainly in the mitochondria, but there also exists an alternative synthesis route for CDP-diacylglycerol that takes place in the endoplasmic reticulum. This second route may supplement this pathway. All membrane-localized enzymes are coloured dark green in the image. First, dihydroxyacetone phosphate (or glycerone phosphate) from glycolysis is used by the cytosolic enzyme glycerol-3-phosphate dehydrogenase [NAD(+)] to synthesize sn-glycerol 3-phosphate. Second, the mitochondrial outer membrane enzyme glycerol-3-phosphate acyltransferase esterifies an acyl-group to the sn-1 position of sn-glycerol 3-phosphate to form 1-acyl-sn-glycerol 3-phosphate (lysophosphatidic acid or LPA). Third, the enzyme 1-acyl-sn-glycerol-3-phosphate acyltransferase converts LPA into phosphatidic acid (PA or 1,2-diacyl-sn-glycerol 3-phosphate) by esterifying an acyl-group to the sn-2 position of the glycerol backbone. PA is then transferred to the inner mitochondrial membrane to continue cardiolipin synthesis. Fourth, magnesium-dependent phosphatidate cytidylyltransferase catalyzes the conversion of PA into CDP-diacylglycerol. Fifth, CDP-diacylglycerol--glycerol-3-phosphate 3-phosphatidyltransferase synthesizes phosphatidylglycerophosphate (PGP). Sixth, phosphatidylglycerophosphatase and protein-tyrosine phosphatase dephosphorylates PGP to form phosphatidylglycerol (PG). Last, cardiolipin synthase catalyzes the synthesis of cardiolipin by transferring a phosphatidyl group from a second CDP-diacylglycerol to PG. It requires a divalent metal cation cofactor. Newly synthesized cardiolipins undergo remodeling, a process carried out by the enzyme tafazzin. A mutated tafazzin gene disrupts this post-synthetic remodeling and causes Barth syndrome (BTHS), an X-linked human disease (PMID: 16973164). BTHS patients seem to lack acyl specificity and consequently, many potential cardiolipin species can exist (PMID: 16226238).

Reactions and transport:
1. NADH + Dihydroxyacetone phosphate + Hydrogen Ion => NAD + Glycerol 3-phosphate; catalyst: Glycerol-3-phosphate dehydrogenase [NAD(+)], cytoplasmic (GPD1)
2. Isotridecanoyl-CoA + Glycerol 3-phosphate => Coenzyme A + LPA(i-13:0/0:0); catalyst: Glycerol-3-phosphate acyltransferase 1, mitochondrial (GPAM)
3. LPA(i-13:0/0:0) + Anteisoheneicosanoyl-CoA => Coenzyme A + PA(i-13:0/a-21:0); catalyst: 1-acyl-sn-glycerol-3-phosphate acyltransferase epsilon (AGPAT5)
4. Cytidine triphosphate + PA(i-13:0/a-21:0) => Pyrophosphate + CDP-DG(i-13:0/a-21:0); catalyst: Phosphatidate cytidylyltransferase 2 (CDS2); EC 2.7.7.41
5. CDP-DG(i-13:0/a-21:0) + Glycerol 3-phosphate => Cytidine monophosphate + PGP(i-13:0/a-21:0); catalyst: CDP-diacylglycerol--glycerol-3-phosphate 3-phosphatidyltransferase, mitochondrial (PGS1); EC 2.7.8.5
6. PGP(i-13:0/a-21:0) + Water => PG(i-13:0/a-21:0) + Phosphate; catalyst: Phosphatidylglycerophosphatase and protein-tyrosine phosphatase 1 (PTPMT1)
7. PG(i-13:0/a-21:0) + CDP-DG(i-18:0/i-18:0) => Cytidine monophosphate + CL(i-13:0/a-21:0/i-18:0/i-18:0); catalyst: Cardiolipin synthase (CRLS1)

Linked pathways:
Glycolysis via Dihydroxyacetone phosphate

Proteins:
Phosphatidate cytidylyltransferase 2 (CDS2, O95674); Cardiolipin synthase (CRLS1, Q9UJA2); CDP-diacylglycerol--glycerol-3-phosphate 3-phosphatidyltransferase, mitochondrial (PGS1, Q32NB8); Glycerol-3-phosphate acyltransferase 1, mitochondrial (GPAM, Q9HCL2); Glycerol-3-phosphate dehydrogenase [NAD(+)], cytoplasmic (GPD1, P21695); Phosphatidylglycerophosphatase and protein-tyrosine phosphatase 1 (PTPMT1, Q8WUK0); 1-acyl-sn-glycerol-3-phosphate acyltransferase epsilon (AGPAT5, Q9NUQ2)

Metabolites:
Anteisoheneicosanoyl-CoA; CDP-DG(i-13:0/a-21:0); CDP-DG(i-18:0/i-18:0); CL(i-13:0/a-21:0/i-18:0/i-18:0); Coenzyme A; Cytidine monophosphate; Cytidine triphosphate; Dihydroxyacetone phosphate; Glycerol 3-phosphate; Hydrogen Ion; Isotridecanoyl-CoA; LPA(i-13:0/0:0); NAD; NADH; PA(i-13:0/a-21:0); PG(i-13:0/a-21:0); PGP(i-13:0/a-21:0); Phosphate; Pyrophosphate; Water

References:
PMID 16678169, PMID 21173190, PMID 22409430, PMID 18238778, PMID 16460752, PMID 24549054, PMID 7772607, PMID 14702039, PMID 17974005